Valine, leucine and isoleucine degradation in Thermobacillus composti (strain DSM 18247 / JCM 13945 / KWC4)
Subsystem of Path2Models BMID000000142404, a genome-scale metabolic model of Thermobacillus composti (strain DSM 18247 / JCM 13945 / KWC4). It holds 19 reactions and 18 genes.
The model assigns no subsystems; reactions are grouped by the KEGG pathway of their KEGG reaction, so a group may be only a fragment of its pathway. Arrows are two-way because the pipeline did not curate directions.

1. succinyl-CoA:acetoacetate CoA-transferase (MNXR3946_i), EC 2.8.3.5
   acetoacetate + succinyl-CoA(5-) <=> acetoacetyl-CoA(4-) + succinate(2-)  (intracellular)
   Genes: Theco_0415 or Theco_0416

2. Acetyl-CoA:acetyl-CoA C-acetyltransferase (MNXR341_i), EC 2.3.1.16, 2.3.1.9
   CoA + acetoacetyl-CoA(4-) <=> 2 acetyl-CoA(4-)  (intracellular)
   Genes: Theco_0414

3. (S)-3-hydroxy-3-methylglutaryl-CoA acetoacetate-lyase (acetyl-CoA-forming) (MNXR2984_i), EC 4.1.3.4
   acetoacetate + acetyl-CoA(4-) <=> (3S)-3-hydroxy-3-methylglutaryl-CoA(5-)  (intracellular)
   Genes: Theco_0412

4. R07599 (MNXR60443_i), EC 1.2.4.4
   2 H(+) + 3-methyl-2-oxobutanoate + Thiamine diphosphate <=> CO(2) + 2-Methyl-1-hydroxypropyl-TPP  (intracellular)
   Genes: Theco_1956 or Theco_1957

5. R07600 (MNXR60444_i), EC 1.2.4.4
   H(+) + [Dihydrolipoyllysine-residue (2-methylpropanoyl)transferase] S-(2-methylpropanoyl)dihydrolipoyllysine + Thiamine diphosphate <=> 2-Methyl-1-hydroxypropyl-TPP + Enzyme N6-(lipoyl)lysine  (intracellular)
   Genes: Theco_1956 or Theco_1957

6. enzyme N6-(dihydrolipoyl)lysine:NAD+ oxidoreductase (MNXR60456_i), EC 1.8.1.4
   H(+) + NADH(2-) + Enzyme N6-(lipoyl)lysine <=> dihydrolipoylprotein + NAD(+)  (intracellular)
   Genes: Theco_1716 or Theco_1958 or Theco_2019 or Theco_2020 or Theco_1955 or Theco_1956 or Theco_1957 or Theco_1717 or Theco_1718 or Theco_1719 or Theco_1702 or Theco_1703

7. (S)-2-methylbutanoyl-CoA:enzyme N6-(dihydrolipoyl)lysine S-(2-methylbutanoyl)transferase (MNXR59455_i), EC 2.3.1.168
   dihydrolipoylprotein + 2-methylbutanoyl-CoA <=> CoA + [Dihydrolipoyllysine-residue (2-methylpropanoyl)transferase] S-(2-methylbutanoyl)dihydrolipoyllysine  (intracellular)
   Genes: Theco_1955 or Theco_1716 or Theco_1956 or Theco_1957 or Theco_1958

8. R07604 (MNXR60448_i), EC 1.2.4.4
   H(+) + [Dihydrolipoyllysine-residue (2-methylpropanoyl)transferase] S-(2-methylbutanoyl)dihydrolipoyllysine + Thiamine diphosphate <=> 2-Methyl-1-hydroxybutyl-TPP + Enzyme N6-(lipoyl)lysine  (intracellular)
   Genes: Theco_1956 or Theco_1957 or Theco_1716 or Theco_1955 or Theco_1958

9. R07603 (MNXR60447_i), EC 1.2.4.4
   2 H(+) + (S)-3-methyl-2-oxovalerate + Thiamine diphosphate <=> CO(2) + 2-Methyl-1-hydroxybutyl-TPP  (intracellular)
   Genes: Theco_1956 or Theco_1957 or Theco_1716 or Theco_1955 or Theco_1958

10. R07601 (MNXR60445_i), EC 1.2.4.4
   2 H(+) + 4-methyl-2-oxopentanoate + Thiamine diphosphate <=> CO(2) + 3-Methyl-1-hydroxybutyl-TPP  (intracellular)
   Genes: Theco_1956 or Theco_1957

11. R07602 (MNXR60446_i), EC 1.2.4.4
   H(+) + [Dihydrolipoyllysine-residue (2-methylpropanoyl)transferase] S-(3-methylbutanoyl)dihydrolipoyllysine + Thiamine diphosphate <=> 3-Methyl-1-hydroxybutyl-TPP + Enzyme N6-(lipoyl)lysine  (intracellular)
   Genes: Theco_1956 or Theco_1957

12. 2-methylpropanoyl-CoA:enzyme N6-(dihydrolipoyl)lysine S-(2-methylpropanoyl)transferase (MNXR15106_i), EC 2.3.1.168
   dihydrolipoylprotein + isobutyryl-CoA <=> CoA + [Dihydrolipoyllysine-residue (2-methylpropanoyl)transferase] S-(2-methylpropanoyl)dihydrolipoyllysine  (intracellular)
   Genes: Theco_1955

13. 3-methylbutanoyl-CoA:enzyme N6-(dihydrolipoyl)lysine S-(3-methylbutanoyl)transferase (MNXR15557_i), EC 2.3.1.168
   dihydrolipoylprotein + isovaleryl-CoA <=> CoA + [Dihydrolipoyllysine-residue (2-methylpropanoyl)transferase] S-(3-methylbutanoyl)dihydrolipoyllysine  (intracellular)
   Genes: Theco_1955

14. L-leucine:NAD+ oxidoreductase (deaminating) (MNXR5732_i), EC 1.4.1.9
   H(+) + NADH(2-) + NH4(+) + 4-methyl-2-oxopentanoate <=> L-leucine zwitterion + H2O + NAD(+)  (intracellular)
   Genes: Theco_1675 or Theco_2528

15. L-Leucine:2-oxoglutarate aminotransferase (MNXR31792_i), EC 2.6.1.42, 2.6.1.6, 2.6.1.67
   4-methyl-2-oxopentanoate + L-glutamate <=> L-leucine zwitterion + 2-oxoglutarate  (intracellular)
   Genes: Theco_1675 or Theco_2528

16. L-Valine:2-oxoglutarate aminotransferase (MNXR32586_i), EC 2.6.1.42, 2.6.1.6
   3-methyl-2-oxobutanoate + L-glutamate <=> L-valine zwitterion + 2-oxoglutarate  (intracellular)
   Genes: Theco_1675 or Theco_2528

17. L-Isoleucine:2-oxoglutarate aminotransferase (MNXR31743_i), EC 2.6.1.42, 2.6.1.67
   2-oxoglutarate + L-isoleucine zwitterion <=> (S)-3-methyl-2-oxovalerate + L-glutamate  (intracellular)
   Genes: Theco_1675 or Theco_2528

18. L-Isoleucine:oxygen oxidoreductase (deaminating) (MNXR5949_i), EC 1.4.3.2
   H2O + L-isoleucine zwitterion + dioxygen <=> NH4(+) + hydrogen peroxide + (S)-3-methyl-2-oxovalerate  (intracellular)
   Genes: Theco_1675 or Theco_2528

19. L-Valine:NAD+ oxidoreductase(deaminating) (MNXR14818_i), EC 1.4.1.23, 1.4.1.9
   H(+) + NADH(2-) + NH4(+) + 3-methyl-2-oxobutanoate <=> L-valine zwitterion + H2O + NAD(+)  (intracellular)
   Genes: Theco_1675 or Theco_2528

Genes: Theco_1716, Theco_1958, Theco_2019, Theco_2020, Theco_1955, Theco_1956, Theco_1957, Theco_1717, Theco_1718, Theco_1719, Theco_1702, Theco_1703, Theco_0414, Theco_0412, Theco_0415, Theco_0416, Theco_1675, Theco_2528